Inorganic Ion Transport and Metabolism in an organism or community that the file does not name
Subsystem of SRR9222181.asm1 (Gibbons-Lab/2021_microbiome_course_data), a genome-scale metabolic model of an organism or community that the file does not name. It holds 56 reactions and 46 genes.
The model file names no subsystems; reactions are grouped by the subsystem or pathway that their identifiers have in BiGG, VMH, KEGG or MetaCyc, so a group may be only a fragment of its pathway.

1. Copper (Cu+2) ABC transporter (periplasm), EC 3.6.3.4
   ATP [cytosol] + Copper [cytosol] + H2O [cytosol] -> ADP [cytosol] + Copper [periplasm] + H+ [cytosol] + Phosphate [cytosol]
   Genes: k141_587_9 or k141_79_8
   Rhea 10376, 10377; MetaNetX MNXR96950

2. 23dhbsz3  Fe III import
   2-3-dihydroxybenzoylserine trimer-Fe-III [extracellular space] + H+ [periplasm] -> 2-3-dihydroxybenzoylserine trimer-Fe-III [periplasm] + H+ [cytosol]
   Genes: (k141_722_62 and k141_722_63) or (k141_257_19 and k141_722_62 and k141_722_63)
   MetaNetX MNXR97373

3. 23dhbsz3 Fe III transport via ABC system periplasm
   ATP [cytosol] + 2-3-dihydroxybenzoylserine trimer-Fe-III [periplasm] + H2O [cytosol] -> ADP [cytosol] + 2-3-dihydroxybenzoylserine trimer-Fe-III [cytosol] + H+ [cytosol] + Phosphate [cytosol]
   Genes: k141_7_37
   MetaNetX MNXR97371

4. Fe3dhbzs3 Fe III reduction and offloading
   FADH2 + 2 2-3-dihydroxybenzoylserine trimer-Fe-III -> 2 2-3-dihydroxybenzoylserine trimer + FAD + 2 Fe2+ + 4 H+  (cytosol)
   MetaNetX MNXR99539

5. 23DHBS polymer hydrolase
   2-3-dihydroxybenzoylserine trimer + H2O -> 2-3-dihydroxybenzoylserine dimer + 2,3-dihydroxybenzoylserine + H+  (cytosol)
   MetaNetX MNXR97376

6. 23DHBS polymer hydrolase
   2-3-dihydroxybenzoylserine dimer + H2O -> 2 2,3-dihydroxybenzoylserine + H+  (cytosol)
   MetaNetX MNXR97375

7. Iron (II) transport via ABC system (periplasm)
   ATP [cytosol] + Fe2+ [periplasm] + H2O [cytosol] -> ADP [cytosol] + Fe2+ [cytosol] + H+ [cytosol] + Phosphate [cytosol]
   Genes: k141_255_4
   MetaNetX MNXR99504

8. Iron transport from ferric-dicitrate via ABC system (periplasm)
   ATP [cytosol] + Fe(III)dicitrate [periplasm] + H2O [cytosol] -> ADP [cytosol] + 2 Citrate [cytosol] + Iron (Fe3+) [cytosol] + H+ [cytosol] + Phosphate [cytosol]
   Genes: k141_157_108 or (k141_157_108 and k141_157_109) or (k141_157_109 and k141_639_12)
   MetaNetX MNXR99508

9. Staphyloferrin A synthase
   2 ATP + 2 Citrate + 3 H+ + Ornithine -> 2 AMP + 2 Diphosphate + Staphyloferrin A  (cytosol)

10. Fe-enterobactin transport via ABC system (periplasm), EC 3.6.3.34
   ATP [cytosol] + Fe-enterobactin [periplasm] + H2O [cytosol] -> ADP [cytosol] + Fe-enterobactin [cytosol] + H+ [cytosol] + Phosphate [cytosol]
   Genes: k141_7_37
   MetaNetX MNXR99546

11. Fe-enterobactin reduction (Fe(III)-unloading)
   FADH2 + 2 Fe-enterobactin -> 2 Enterochelin + FAD + 2 Fe2+ + 2 H+  (cytosol)
   MetaNetX MNXR99543

12. Enterochelin transport (secretion periplasm)
   Enterochelin [periplasm] + H+ [periplasm] -> Enterochelin [extracellular space] + H+ [cytosol]
   MetaNetX MNXR99548

13. Ferroxidase, EC 1.16.3.1
   4 Fe2+ + 4 H+ + O2 -> 4 Iron (Fe3+) + 2 H2O  (periplasm)
   Rhea 11148, 11149; KEGG R00078; MetaNetX MNXR99561

14. Iron (III) transport via ABC system (periplasm to cytoplasm), EC 3.6.3.30
   ATP [cytosol] + Iron (Fe3+) [periplasm] + H2O [cytosol] -> ADP [cytosol] + Iron (Fe3+) [cytosol] + H+ [cytosol] + Phosphate [cytosol]
   Genes: (k141_639_44 and k141_643_70) or (k141_643_41 and k141_643_70 and k141_722_86)
   Rhea 12332, 12333; MetaNetX MNXR99525

15. Hydrogen sulfide oxidation
   Hydrogen sulfide + 2 O2 -> 2 H+ + Sulfate  (cytosol)
   Genes: none (spontaneous)
   MetaNetX MNXR100493

16. Mercury (Hg+2) ABC transporter (periplasm)
   ATP [cytosol] + H2O [cytosol] + Mercury charged 2 [cytosol] -> ADP [cytosol] + H+ [cytosol] + Mercury charged 2 [periplasm] + Phosphate [cytosol]
   Genes: k141_587_9
   MetaNetX MNXR100623

17. Magnesium (+2) transport in via diffusion
   Magnesium [periplasm] -> Magnesium [cytosol]
   Genes: k141_278_64
   Rhea 29827, 29828; MetaNetX MNXR101507

18. Magnesium (Mg+2) ABC transporter (ubtake, periplasm), EC 3.6.3.2
   ATP [cytosol] + H2O [cytosol] + Magnesium [periplasm] -> ADP [cytosol] + H+ [cytosol] + Magnesium [cytosol] + Phosphate [cytosol]
   Genes: k141_278_64
   Rhea 10260, 10261; MetaNetX MNXR101505

19. Molybdate transport via ABC system (periplasm), EC 3.6.3.29
   ATP [cytosol] + H2O [cytosol] + Molybdate [periplasm] -> ADP [cytosol] + H+ [cytosol] + Molybdate [cytosol] + Phosphate [cytosol]
   Genes: k141_278_75 or k141_278_76 or k141_639_43 or (k141_278_75 and k141_278_76) or (k141_278_76 and k141_643_70) or (k141_278_75 and k141_278_76 and k141_278_77)
   Rhea 22020, 22021; MetaNetX MNXR101689

20. Nitrious oxide transport (diffusion)
   Nitrous oxide [periplasm] <-> Nitrous oxide [cytosol]
   Genes: none (spontaneous)
   MetaNetX MNXR101797

21. Sodium transport out via proton antiport (cytoplasm to periplasm)
   H+ [periplasm] + Sodium [cytosol] -> H+ [cytosol] + Sodium [periplasm]
   Genes: k141_317_13 or k141_521_10 or k141_643_45
   Rhea 29419, 29420; MetaNetX MNXR101803

22. Ammonia reversible transport (periplasm)
   Ammonium [periplasm] <-> Ammonium [cytosol]
   Genes: k141_643_90 (can also be spontaneous)
   Rhea 28747, 28748; MetaNetX MNXR101950

23. O2 transport via diffusion (periplasm)
   O2 [periplasm] <-> O2 [cytosol]
   Genes: none (spontaneous)
   MetaNetX MNXR102090

24. Phosphate transport via ABC system (uptake, periplasm), EC 3.6.3.27
   ATP [cytosol] + H2O [cytosol] + Phosphate [periplasm] -> ADP [cytosol] + H+ [cytosol] + 2 Phosphate [cytosol]
   Genes: k141_587_17 or (k141_587_14 and k141_587_17) or (k141_587_14 and k141_587_15 and k141_587_17)
   Rhea 24440, 24441; MetaNetX MNXR102870

25. Salmochelin S4 Fe III transport via ABC system periplasm
   ATP [cytosol] + H2O [cytosol] + Salmochelin-S4-Fe-III [periplasm] -> ADP [cytosol] + H+ [cytosol] + Phosphate [cytosol] + Salmochelin-S4-Fe-III [cytosol]
   Genes: k141_7_37
   MetaNetX MNXR104256

26. Salmochelin S4 Fe III reduction Fe III unloading
   FADH2 + 2 Salmochelin-S4-Fe-III -> FAD + 2 Fe2+ + 4 H+ + 2 Salmochelin-S4  (cytosol)
   MetaNetX MNXR104253

27. Salmochelin S4 transport secretion periplasm
   H+ [periplasm] + Salmochelin-S4 [periplasm] -> H+ [cytosol] + Salmochelin-S4 [extracellular space]
   MetaNetX MNXR104261

28. Selenite transport via diffusion, cytosol
   Selenite [extracellular space] <-> Selenite [cytosol]
   Rhea 34891, 34892; MetaNetX MNXR104325

29. Selenatenate transport via ABC system (periplasm)
   ATP [cytosol] + H2O [cytosol] + Selenate [periplasm] -> ADP [cytosol] + H+ [cytosol] + Phosphate [cytosol] + Selenate [cytosol]
   Genes: k141_639_43 or (k141_120_10 and k141_120_11) or (k141_120_11 and k141_157_74) or (k141_278_76 and k141_643_70)

30. Selenate reductase
   Menaquinol 8 + Selenate -> H2O + Menaquinone 8 + Selenite  (cytosol)
   Genes: k141_317_14 or (k141_317_14 and k141_317_15)
   Rhea 34939, 34940; MetaNetX MNXR104323

31. Selenate transport via proton symport (periplasm)
   2 H+ [periplasm] + Selenate [periplasm] -> 2 H+ [cytosol] + Selenate [cytosol]
   Genes: k141_278_76 and k141_643_70
   MetaNetX MNXR104328

32. Selenite ABC transporter (periplasm)
   ATP [cytosol] + H2O [cytosol] + Selenite [periplasm] -> ADP [cytosol] + H+ [cytosol] + Phosphate [cytosol] + Selenite [cytosol]
   Genes: k141_278_76 and k141_643_70

33. Selenite transport via proton symport (periplasm)
   H+ [periplasm] + Selenite [periplasm] -> H+ [cytosol] + Selenite [cytosol]
   Genes: k141_278_76 and k141_643_70
   MetaNetX MNXR104445

34. Sulfate transport in via proton symport (periplasm to cytoplasm)
   H+ [periplasm] + Sulfate [periplasm] -> H+ [cytosol] + Sulfate [cytosol]
   Genes: k141_493_29
   Rhea 28574, 28575; MetaNetX MNXR104466

35. Sulfate transport via ABC system (periplasm), EC 3.6.3.25
   ATP [cytosol] + H2O [cytosol] + Sulfate [periplasm] -> ADP [cytosol] + H+ [cytosol] + Phosphate [cytosol] + Sulfate [cytosol]
   Genes: k141_639_43 or (k141_278_75 and k141_278_76) or (k141_278_76 and k141_643_70)
   Rhea 10192, 10193; MetaNetX MNXR104655

36. Thiosulfate transport via ABC system (periplasm), EC 3.6.3.25
   ATP [cytosol] + H2O [cytosol] + Thiosulfate [periplasm] -> ADP [cytosol] + H+ [cytosol] + Phosphate [cytosol] + Thiosulfate [cytosol]
   Genes: k141_639_43 or (k141_278_75 and k141_278_76) or (k141_278_76 and k141_643_70)
   Rhea 29871, 29872; MetaNetX MNXR104964

37. Cadmium (Cd+2) ABC transporter (periplasm), EC 3.6.3.3, 3.6.3.46
   ATP [cytosol] + Cadmium [cytosol] + H2O [cytosol] -> ADP [cytosol] + Cadmium [periplasm] + H+ [cytosol] + Phosphate [cytosol]
   Genes: k141_587_9
   Rhea 12132, 12133; MetaNetX MNXR96495

38. Cadmium (+2) transport in via permease (no H+)
   Cadmium [periplasm] -> Cadmium [cytosol]
   Rhea 28707, 28708; MetaNetX MNXR96499

39. Cadmium (Cd+2) transport out via proton antiport (periplasm)
   Cadmium [cytosol] + H+ [periplasm] -> Cadmium [periplasm] + H+ [cytosol]
   Genes: k141_140_29
   Rhea 28739, 28740; MetaNetX MNXR96497

40. Chloride transport out via proton antiport (2:1) (periplasm)
   2 Chloride [cytosol] + H+ [periplasm] -> 2 Chloride [periplasm] + H+ [cytosol]
   Genes: k141_493_35
   Rhea 29567, 29568; MetaNetX MNXR96796

41. Chloride ion transport in via diffusion (periplasm)
   Chloride [periplasm] -> Chloride [cytosol]

42. Cobalt (Co+2) ABC transporter (periplasm)
   ATP [cytosol] + Co2+ [cytosol] + H2O [cytosol] -> ADP [cytosol] + Co2+ [periplasm] + H+ [cytosol] + Phosphate [cytosol]
   Genes: k141_587_9 or (k141_639_12 and k141_639_9 and k141_653_62)
   Rhea 32779, 32780; MetaNetX MNXR96819

43. Cobalt II transport via ABC system periplasm I
   ATP [cytosol] + Co2+ [periplasm] + H2O [cytosol] -> ADP [cytosol] + Co2+ [cytosol] + H+ [cytosol] + Phosphate [cytosol]
   Genes: k141_257_16 or (k141_639_12 and k141_639_9 and k141_653_62)
   Rhea 32779, 32780; MetaNetX MNXR96862

44. Cobalt (Co+2) transport out via proton antiport (periplasm)
   Co2+ [cytosol] + H+ [periplasm] -> Co2+ [periplasm] + H+ [cytosol]
   Genes: k141_140_29
   MetaNetX MNXR96820

45. Potassium transport in via proton symport (periplasm)
   H+ [periplasm] + Potassium [periplasm] -> H+ [cytosol] + Potassium [cytosol]
   Genes: k141_669_9 or k141_7_67 or (k141_7_66 and k141_7_67)
   Rhea 28490, 28491; MetaNetX MNXR100951

46. Potassium transport out via proton antiport (periplasm)
   H+ [periplasm] + Potassium [cytosol] -> H+ [cytosol] + Potassium [periplasm]
   Genes: k141_317_13 or k141_643_45
   Rhea 29467, 29468; MetaNetX MNXR100939

47. Manganese (Mn+2) transport out via proton antiport (periplasm)
   H+ [periplasm] + Manganese [cytosol] -> H+ [cytosol] + Manganese [periplasm]
   Genes: k141_140_29
   MetaNetX MNXR101669

48. Manganese Mn2 transport via ABC system periplasm, EC 3.6.3.35
   ATP [cytosol] + H2O [cytosol] + Manganese [periplasm] -> ADP [cytosol] + H+ [cytosol] + Manganese [cytosol] + Phosphate [cytosol]
   Genes: k141_643_41 or k141_7_7
   Rhea 17365, 17366; MetaNetX MNXR101680

49. Nickle (Ni+2) ABC transporter (periplasm), EC 3.6.3.24
   ATP [cytosol] + H2O [cytosol] + Nickel [cytosol] -> ADP [cytosol] + H+ [cytosol] + Nickel [periplasm] + Phosphate [cytosol]
   Genes: k141_587_9
   Rhea 15557, 15558; MetaNetX MNXR101955

50. Nickel transport via ABC system (uptake, periplasm), EC 3.6.3.24
   ATP [cytosol] + H2O [cytosol] + Nickel [periplasm] -> ADP [cytosol] + H+ [cytosol] + Nickel [cytosol] + Phosphate [cytosol]
   Genes: k141_638_3 or k141_638_5 or k141_639_12 or (k141_639_12 and k141_639_9 and k141_653_62)
   Rhea 15557, 15558; MetaNetX MNXR101959

51. Nickle (Ni+2) transport out via proton antiport (periplasm)
   H+ [periplasm] + Nickel [cytosol] -> H+ [cytosol] + Nickel [periplasm]
   Genes: k141_140_29
   MetaNetX MNXR101956

52. Nitrite transport in via proton symport, reversible (periplasm)
   H+ [periplasm] + Nitrite [periplasm] -> H+ [cytosol] + Nitrite [cytosol]
   Genes: k141_800_12
   MetaNetX MNXR101984

53. Nitrate transport in via nitrite antiport (periplasm)
   Nitrite [cytosol] + Nitrate [periplasm] -> Nitrite [periplasm] + Nitrate [cytosol]
   Genes: k141_800_12
   Rhea 28743, 28744; MetaNetX MNXR101995

54. Zinc (Zn+2) ABC transporter, efflux (periplasm), EC 3.6.3.5
   ATP [cytosol] + H2O [cytosol] + Zinc [cytosol] -> ADP [cytosol] + H+ [cytosol] + Phosphate [cytosol] + Zinc [periplasm]
   Genes: k141_587_9
   Rhea 20621, 20622; MetaNetX MNXR105277

55. Zinc (Zn+2) transport via ABC system (periplasm), EC 3.6.3.5
   ATP [cytosol] + H2O [cytosol] + Zinc [periplasm] -> ADP [cytosol] + H+ [cytosol] + Phosphate [cytosol] + Zinc [cytosol]
   Genes: k141_257_21 or k141_521_20 or k141_639_12 or k141_653_62 or k141_7_7
   Rhea 29795, 29796; MetaNetX MNXR105281

56. Zinc (Zn+2) transport out via proton antiport (periplasm)
   H+ [periplasm] + Zinc [cytosol] -> H+ [cytosol] + Zinc [periplasm]
   Genes: k141_140_29
   Rhea 28839, 28840; MetaNetX MNXR105278

Genes: k141_587_9, k141_140_29, k141_493_35, k141_639_12, k141_639_9, k141_653_62, k141_79_8, k141_257_16, k141_7_37, k141_722_62, k141_722_63, k141_257_19, k141_255_4, k141_157_108, k141_157_109, k141_639_44, k141_643_70, k141_643_41, k141_722_86, k141_669_9, k141_7_67, k141_7_66, k141_317_13, k141_643_45, k141_278_64, k141_7_7, k141_278_75, k141_278_76, k141_639_43, k141_278_77, k141_521_10, k141_643_90, k141_638_3, k141_638_5, k141_800_12, k141_587_17, k141_587_14, k141_587_15, k141_317_14, k141_317_15, k141_120_10, k141_120_11, k141_157_74, k141_493_29, k141_257_21, k141_521_20